One subsystem of iGC535_Toluene (abzuniga22/gem3), a genome-scale metabolic model of Nitrosomonas europaea: 3 reactions and 2 genes.

1. Tryptophan synthase (indoleglycerol phosphate), EC 4.2.1.20
   C'-(3-Indolyl)-glycerol 3-phosphate + L-Serine => Glyceraldehyde 3-phosphate + H2O + L-Tryptophan  (cytosol)
   Genes: (ALW85_RS03620) and (ALW85_RS03625)

2. Tryptophan synthase (indoleglycerol phosphate), EC 4.1.2.8, 4.2.1.20
   C'-(3-Indolyl)-glycerol 3-phosphate => Glyceraldehyde 3-phosphate + Indole  (cytosol)
   Genes: (ALW85_RS03620) and (ALW85_RS03625)

3. Tryptophan synthase (indole), EC 4.2.1.122, 4.2.1.20
   Indole + L-Serine => H2O + L-Tryptophan  (cytosol)
   Genes: (ALW85_RS03620) and (ALW85_RS03625)

Subsystem: Phenylalanine Tyrosine Tryptophan Biosynthesis